AGORA2 Bacteroides uniformis ATCC 8492: Fructose and mannose metabolism
Organism: Bacteroides uniformis ATCC 8492
14 reactions and 16 genes.

- D-Fructose 1-phosphate ⇌ Dihydroxyacetone phosphate + D-Glyceraldehyde in the cytosol. D-Fructose 1-Phosphate D-Glyceraldehyde-3-Phosphate-Lyase (EC 4.1.2.13), encoded by 411479.1.peg.1630.
- L-Rhamnulose 1-phosphate ⇌ Dihydroxyacetone phosphate + (S)-lactaldehyde in the cytosol. Rhamnulose-1-phosphate aldolase (EC 4.1.2.19), encoded by 411479.1.peg.709.
- L-fucose ⇌ L-fuculose in the cytosol. L-fucose isomerase (EC 5.3.1.25), encoded by 411479.1.peg.458 and 411479.1.peg.517.
- GDP-4-dehydro-6-deoxy-alpha-D-mannose(2-) + H+ + NADPH → GDP-L-fucose(2-) + NADP+ in the cytosol. GDP-L-Fucose Synthase (EC 1.1.1.271), encoded by 411479.1.peg.2193 or 411479.1.peg.2234 or (411479.1.peg.2340 and 411479.1.peg.2341).
- ATP + D-Mannose → ADP + H+ + D-Mannose 6-phosphate in the cytosol. Hexokinase (D-Mannose:ATP) (EC 2.7.1.1, 2.7.1.7), no gene assigned.
- D-Mannose 6-phosphate ⇌ D-Fructose 6-phosphate in the cytosol. Mannose-6-Phosphate Isomerase (EC 5.3.1.8), encoded by 411479.1.peg.1525.
- D-Mannose 1-phosphate ⇌ D-Mannose 6-phosphate in the cytosol. Phosphomannomutase (EC 5.4.2.8), encoded by 411479.1.peg.3185.
- GDP + H+ + D-Mannose 1-phosphate → GDP-alpha-D-mannose(2-) + phosphate in the cytosol. Mannose-1-Phosphate Guanylyltransferase (GDP) (EC 2.7.7.22), encoded by 411479.1.peg.397.
- H2O + mannotriose (beta-1,4) ⇌ D-Galactose + Melibiose in the cytosol. Alpha-galactosidase (EC 3.2.1.22), encoded by 411479.1.peg.2269 or 411479.1.peg.3065.
- D-Psicose ⇌ D-Fructose in the cytosol. D-psicose 3-epimerase, no gene assigned.
- ATP + D-Fructose → ADP + D-Fructose 6-phosphate + H+ in the cytosol. Hexokinase (D-Fructose:ATP) (EC 2.7.1.1, 2.7.1.4), no gene assigned.
- D-glucose ⇌ D-Fructose in the cytosol. xylose isomerase (EC 5.3.1.5), encoded by 411479.1.peg.948.
- L-Rhamnose ⇌ L-Rhamnulose in the cytosol. L-rhamnose isomerase (EC 5.3.1.14), encoded by 411479.1.peg.712.
- ATP + L-Rhamnulose → ADP + H+ + L-Rhamnulose 1-phosphate in the cytosol. rhamnulokinase (EC 2.7.1.5), encoded by 411479.1.peg.713.